Organism: Homo sapiens
Category: Metabolite Pathway / Metabolic

Description:
A triglyceride (TG, triacylglycerol, TAG, or triacylglyceride) is an ester derived from glycerol and three fatty acids. Triglycerides are the main constituents of body fat in humans and other animals, as well as vegetable fat. They are also present in the blood to enable the bidirectional transference of adipose fat and blood glucose from the liver, and are a major component of human skin oils. (Wikipedia) De novo biosynthesis of triglycerides is also known as the phosphatidic acid pathway, and it is mainly associated with the liver and adipose tissue. All membrane-localized enzymes are coloured dark green in the image. First, dihydroxyacetone phosphate (or glycerone phosphate) from glycolysis is used by the cytosolic enzyme glycerol-3-phosphate dehydrogenase [NAD(+)] to synthesize sn-glycerol 3-phosphate. Second, the mitochondrial outer membrane enzyme glycerol-3-phosphate acyltransferase esterifies an acyl-group to the sn-1 position of sn-glycerol 3-phosphate to form 1-acyl-sn-glycerol 3-phosphate (lysophosphatidic acid or LPA). The next three steps are localized to the endoplasmic reticulum membrane. The enzyme 1-acyl-sn-glycerol-3-phosphate acyltransferase converts LPA into phosphatidic acid (1,2-diacyl-sn-glycerol 3-phosphate) by esterifying an acyl-group to the sn-2 position of the glycerol backbone. Next, magnesium-dependent phosphatidate phosphatase catalyzes the conversion of phosphatidic acid into diacylglycerol. Last, the enzyme diacylglycerol O-acyltransferase synthesizes triacylglycerol from diacylglycerol and a fatty acyl-CoA.

Steps:
1. NADH + Dihydroxyacetone phosphate + Hydrogen Ion => NAD + Glycerol 3-phosphate; enzyme: Glycerol-3-phosphate dehydrogenase [NAD(+)], cytoplasmic (GPD1)
2. Oleoyl-CoA + Glycerol 3-phosphate => Coenzyme A + LPA(18:1(9Z)/0:0); enzyme: Glycerol-3-phosphate acyltransferase 1, mitochondrial (GPAM)
3. LPA(18:1(9Z)/0:0) + Docosadienoyl-CoA => Coenzyme A + PA(18:1(9Z)/22:2(13Z,16Z)); enzyme: 1-acyl-sn-glycerol-3-phosphate acyltransferase alpha (AGPAT1)
4. Water + PA(18:1(9Z)/22:2(13Z,16Z)) => DG(18:1(9Z)/22:2(13Z,16Z)/0:0) + Phosphate; enzyme: Phosphatidate phosphatase LPIN1 (LPIN1)
5. DG(18:1(9Z)/22:2(13Z,16Z)/0:0) + Eicosadienoyl-CoA => Coenzyme A + TG(18:1(9Z)/22:2(13Z,16Z)/20:2(11Z,14Z)); enzyme: Diacylglycerol O-acyltransferase 1 (DGAT1)

Linked pathways:
Glycolysis via Dihydroxyacetone phosphate

Proteins:
Glycerol-3-phosphate acyltransferase 1, mitochondrial (GPAM, Q9HCL2); Glycerol-3-phosphate dehydrogenase [NAD(+)], cytoplasmic (GPD1, P21695); 1-acyl-sn-glycerol-3-phosphate acyltransferase alpha (AGPAT1, Q99943); Diacylglycerol O-acyltransferase 1 (DGAT1, O75907); Phosphatidate phosphatase LPIN1 (LPIN1, Q14693)

Metabolites:
Coenzyme A; DG(18:1(9Z)/22:2(13Z,16Z)/0:0); Dihydroxyacetone phosphate; Docosadienoyl-CoA; Eicosadienoyl-CoA; Glycerol 3-phosphate; Hydrogen Ion; LPA(18:1(9Z)/0:0); NAD; NADH; Oleoyl-CoA; PA(18:1(9Z)/22:2(13Z,16Z)); Phosphate; TG(18:1(9Z)/22:2(13Z,16Z)/20:2(11Z,14Z)); Water

References:
PMID 18238778, PMID 21873652, PMID 16214399, PMID 8944226, PMID 24549054, PMID 7772607, PMID 14702039, PMID 17974005

Pathway: De Novo Triacylglycerol Biosynthesis TG(18:1(9Z)/22:2(13Z,16Z)/20:2(11Z,14Z)) (SMP0033208, PW034110)